Phospholipid Biosynthesis CL(16:0/19:0cycw7/14:0/19:0cycw7) (SMP0001406, PW001390)

Organism: Escherichia coli
Category: Metabolite Pathway / Metabolic

Reactions and transport:
1. Dihydroxyacetone phosphate + Hydrogen Ion + NADPH => NADP + Glycerol 3-phosphate; enzyme: glycerol-3-phosphate dehydrogenase (aerobic) (gpsA); EC 1.1.1.94
2. Acyl carrier protein (acpP) + Glycerol 3-phosphate => Acyl carrier protein (acpP) + LPA(18:1(9Z)/0:0); enzyme: Glycerol-3-phosphate acyltransferase (plsB)
3. LPA(18:1(9Z)/0:0) + Stearoyl-CoA => Coenzyme A + DG(19:1(9Z)/18:1(9Z)/0:0); enzyme: 1-acyl-sn-glycerol-3-phosphate acyltransferase (plsC)
4. Acyl carrier protein (acpP) + LPA(18:1(9Z)/0:0) => Acyl carrier protein (acpP) + DG(19:1(9Z)/18:1(9Z)/0:0); enzyme: 1-acyl-sn-glycerol-3-phosphate acyltransferase (plsC)
5. Octadecenoyl-CoA (N-C18:1CoA) + Glycerol 3-phosphate => Coenzyme A + LPA(18:1(9Z)/0:0); enzyme: Glycerol-3-phosphate acyltransferase (plsB)
6. CDP-DG(19:1(9Z)/18:1(9Z)) + Glycerol 3-phosphate => Cytidine monophosphate + Hydrogen Ion + PGP(18:1(9Z)/18:1(9Z)); enzyme: CDP-diacylglycerol--glycerol-3-phosphate 3-phosphatidyltransferase (pgsA)
7. Cytidine triphosphate + DG(14:0/19:0cycv8c/0:0) + Hydrogen Ion => CDP-DG(14:0/19:0cycv8c) + Pyrophosphate; enzyme: Phosphatidate cytidylyltransferase (cdsA); EC 2.7.7.41
8. CDP-DG(19:1(9Z)/18:1(9Z)) + L-Serine => Cytidine monophosphate + Hydrogen Ion + PS(19:iso/18:1(9Z)); enzyme: CDP-diacylglycerol--serine O-phosphatidyltransferase (pssA)
9. Hydrogen Ion + PS(19:iso/19:iso) => PE(19:iso/19:iso) + Carbon dioxide; enzyme: cardiolipin synthase c (clsC)
10. Water + PGP(14:0/14:0) => PG(14:0/16:0) + Phosphate; enzyme: phosphatidylglycerophosphatase (pgpB, pgpA)
11. PE(19:iso/19:iso) + PG(14:0/16:0) => Ethanolamine + CL(16:0/19:0cycv8c/14:0/19:0cycv8c); enzyme: cardiolipin synthase c (clsC)

Linked pathways:
glycolysis and pyruvate dehydrogenase (SMP00807)

Proteins:
1-acyl-sn-glycerol-3-phosphate acyltransferase (plsC, P26647); Glycerol-3-phosphate dehydrogenase [NAD(P)+] (gpsA, P0A6S7); Phosphatidylglycerophosphatase A (pgpA, P18200); CDP-diacylglycerol--serine O-phosphatidyltransferase (pssA, P23830); Acyl carrier protein (acpP, P0A6A8); Glycerol-3-phosphate acyltransferase (plsB, P0A7A7); CDP-diacylglycerol--glycerol-3-phosphate 3-phosphatidyltransferase (pgsA, P0ABF8); cardiolipin synthase c (clsC, P75919); Phosphatidate cytidylyltransferase (cdsA, P0ABG1); Phosphatidylglycerophosphatase B (pgpB, P0A924)

Metabolites:
CDP-DG(14:0/19:0cycv8c); CDP-DG(19:1(9Z)/18:1(9Z)); CL(16:0/19:0cycv8c/14:0/19:0cycv8c); Carbon dioxide; Coenzyme A; Cytidine monophosphate; Cytidine triphosphate; DG(14:0/19:0cycv8c/0:0); DG(19:1(9Z)/18:1(9Z)/0:0); Dihydroxyacetone phosphate; Ethanolamine; Glycerol 3-phosphate; Hydrogen Ion; L-Serine; LPA(18:1(9Z)/0:0); NADP; NADPH; Octadecenoyl-CoA (N-C18:1CoA); PE(19:iso/19:iso); PG(14:0/16:0); PGP(14:0/14:0); PGP(18:1(9Z)/18:1(9Z)); PS(19:iso/18:1(9Z)); PS(19:iso/19:iso); Phosphate; Pyrophosphate; Stearoyl-CoA; Water

Description:
Phospholipids are membrane components in E. coli. The major phospholipids of E. coli are phosphatidylethanolamine, phosphatidylglycerol, and cardiolipin. All phospholipids contain sn-glycerol-3-phosphate esterified with fatty acids at the sn-1 and sn-2 positions. The reaction starts from a glycerone phosphate (dihydroxyacetone phosphate) produced in glycolysis. The glycerone phosphate is transformed into an sn-glycerol 3-phosphate (glycerol 3 phosphate) by NADPH-driven glycerol-3-phosphate dehydrogenase. sn-Glycerol 3-phosphate is transformed to a 1-acyl-sn-glycerol 3-phosphate (lysophosphatidic acid). This can be achieved by an sn-glycerol-3-phosphate acyltransferase that interacts either with a long-chain acyl-CoA or with an acyl-[acp]. The 1-acyl-sn-glycerol 3-phosphate is transformed into a 1,2-diacyl-sn-glycerol 3-phosphate (phosphatidic acid) through a 1-acylglycerol-3-phosphate O-acyltransferase. This compound is then converted into a CPD-diacylglycerol through a CTP phosphatidate cytididyltransferase. CPD-diacylglycerol can be transformed either into an L-1-phosphatidylserine or an L-1-phosphatidylglycerol-phosphate through a phosphatidylserine synthase or a phosphatidylglycerophosphate synthase, respectively. The L-1-phosphatidylserine transforms into L-1-phosphatidylethanolamine through a phosphatidylserine decarboxylase. On the other hand, L-1-phosphatidylglycerol-phosphate gets transformed into an L-1-phosphatidyl-glycerol through a phosphatidylglycerophosphatase. These 2 products combine to produce a cardiolipin and an ethanolamine. The L-1 phosphatidyl-glycerol can also interact with cardiolipin synthase resulting in a glycerol and a cardiolipin.

References:
PMID 26443744, PMID 8041620, PMID 9278503, PMID 16738553, PMID 10074094, PMID 6251087, PMID 6997313, PMID 1557036, PMID 2995358, PMID 2002065, PMID 9205837, PMID 3042771, PMID 7610040, PMID 3003065, PMID 8195097, PMID 9097040, PMID 2846511, PMID 8940025